# Biosynthesis of secondary metabolites - Streptantibioticus cattleyicolor NRRL 8057 = DSM 46488 (part 2 of 3)
KEGG pathway scy01110
Organism: Streptantibioticus cattleyicolor NRRL 8057 = DSM 46488 (Prokaryotes > Bacteria > Actinomycetota > Streptantibioticus)
Projected from a reference pathway through KEGG orthologs, so not all of it need apply to this organism.

## Further reactions
* OPC8-CoA <=> trans-2-Enoyl-OPC8-CoA. OPC8-CoA + FAD <=> trans-2-Enoyl-OPC8-CoA + FADH2 (R07888, EC 1.3.3.6). Catalysed by acyl-CoA oxidase: SCATT_p05130.
* 3-Oxo-OPC8-CoA <=> OPC6-CoA. OPC6-CoA + Acetyl-CoA <=> CoA + 3-Oxo-OPC8-CoA (R07891, EC 2.3.1.16). Catalysed by acetyl-CoA acyltransferase: SCATT_14460, SCATT_56210, SCATT_46760.
* OPC6-CoA <=> trans-2-Enoyl-OPC6-CoA. OPC6-CoA + FAD <=> trans-2-Enoyl-OPC6-CoA + FADH2 (R07892, EC 1.3.3.6). Catalysed by acyl-CoA oxidase: SCATT_p05130.
* 3-Oxo-OPC6-CoA <=> OPC4-CoA. OPC4-CoA + Acetyl-CoA <=> CoA + 3-Oxo-OPC6-CoA (R07895, EC 2.3.1.16). Catalysed by acetyl-CoA acyltransferase: SCATT_14460, SCATT_56210, SCATT_46760.
* OPC4-CoA <=> trans-2-Enoyl-OPC4-CoA. OPC4-CoA + FAD <=> trans-2-Enoyl-OPC4-CoA + FADH2 (R07896, EC 1.3.3.6). Catalysed by acyl-CoA oxidase: SCATT_p05130.
* 3-Oxo-OPC4-CoA <=> (+)-7-Isojasmonic acid CoA. (+)-7-Isojasmonic acid CoA + Acetyl-CoA <=> CoA + 3-Oxo-OPC4-CoA (R07899, EC 2.3.1.16). Catalysed by acetyl-CoA acyltransferase: SCATT_14460, SCATT_56210, SCATT_46760.
* Acetyl-CoA <=> Acetoacetyl-CoA. 2 Acetyl-CoA <=> CoA + Acetoacetyl-CoA (R00238, EC 2.3.1.16, 2.3.1.9). Catalysed by acetyl-CoA C-acetyltransferase: SCATT_07530, SCATT_14460, SCATT_20820, SCATT_34530, SCATT_42050, SCATT_50980, SCATT_56210, SCATT_p04330; acetyl-CoA acyltransferase: SCATT_14460, SCATT_56210, SCATT_46760.
* trans-Anhydromevalonate 5-phosphate <=> Isopentenyl phosphate. trans-Anhydromevalonate 5-phosphate <=> Isopentenyl phosphate + CO2 (R12895, EC 4.1.1.126). Catalysed by flavin prenyltransferase: SCATT_34370.
* Chorismate <=> 2-Amino-2-deoxyisochorismate. 2-Amino-2-deoxyisochorismate + L-Glutamate <=> Chorismate + L-Glutamine (R08956, EC 2.6.1.86). Catalysed by 2-amino-4-deoxychorismate synthase: SCATT_12460.
* 5-Methylphenazine-1-carboxylate <=> Pyocyanine. 5-Methylphenazine-1-carboxylate + NADH + Oxygen <=> Pyocyanine + NAD+ + CO2 + H2O (R11346, EC 1.14.13.218). Catalysed by 5-methylphenazine-1-carboxylate 1-monooxygenase: SCATT_p08430.
* 2-Phosphoglycolate <=> Glycolate. 2-Phosphoglycolate + H2O <=> Glycolate + Orthophosphate (R01334, EC 3.1.3.18). Catalysed by phosphoglycolate phosphatase: SCATT_24110.
* Glycolate + Oxygen <=> Glyoxylate + Hydrogen peroxide (R00475, EC 1.1.3.15). Catalysed by glycolate dehydrogenase FAD-linked subunit: SCATT_19470.
* Hydrogen peroxide <=> Oxygen. 2 Hydrogen peroxide <=> Oxygen + 2 H2O (R00009, EC 1.11.1.6). Catalysed by catalase: SCATT_02800, SCATT_40610, SCATT_47640.
* Glycine <=> L-Serine. 5,10-Methylenetetrahydrofolate + Glycine + H2O <=> Tetrahydrofolate + L-Serine (R00945, EC 2.1.2.1). Catalysed by glycine hydroxymethyltransferase: SCATT_37390, SCATT_41740, SCATT_42870.
* Glycine <=> Ammonia. Glycine + Tetrahydrofolate + NAD+ <=> 5,10-Methylenetetrahydrofolate + Ammonia + CO2 + NADH + H+ (R01221, EC 1.4.1.27). Catalysed by glycine cleavage system P protein (glycine dehydrogenase): SCATT_07130; dihydrolipoyl dehydrogenase: SCATT_01230, SCATT_13010; glycine cleavage system T protein (aminomethyltransferase): SCATT_42890; glycine cleavage system H protein: SCATT_42880.
* Demethylmenaquinol <=> Menaquinol. Demethylmenaquinol + S-Adenosyl-L-methionine <=> Menaquinol + S-Adenosyl-L-homocysteine (R09736, EC 2.1.1.163). Catalysed by demethylmenaquinone methyltransferase / 2-methoxy-6-polyprenyl-1,4-benzoquinol methylase: SCATT_34620.
* 4-Hydroxybenzoate + all-trans-Polyprenyl diphosphate <=> 4-Hydroxy-3-polyprenylbenzoate. all-trans-Polyprenyl diphosphate + 4-Hydroxybenzoate <=> 4-Hydroxy-3-polyprenylbenzoate + Diphosphate (R05000, EC 2.5.1.39). Catalysed by 4-hydroxybenzoate polyprenyltransferase: SCATT_34360.
* 4-Hydroxy-3-polyprenylbenzoate <=> 2-Polyprenylphenol. 2-Polyprenylphenol + CO2 <=> 4-Hydroxy-3-polyprenylbenzoate (R04985, EC 4.1.1.98). Catalysed by 4-hydroxy-3-polyprenylbenzoate decarboxylase: SCATT_34340; flavin prenyltransferase: SCATT_34370.
* 2-Methoxy-6-all-trans-polyprenyl-1,4-benzoquinol <=> 5-Methoxy-2-methyl-3-(all-trans-polyprenyl)benzene-1,4-diol. S-Adenosyl-L-methionine + 2-Methoxy-6-all-trans-polyprenyl-1,4-benzoquinol <=> S-Adenosyl-L-homocysteine + 5-Methoxy-2-methyl-3-(all-trans-polyprenyl)benzene-1,4-diol (R09737, EC 2.1.1.201). Catalysed by demethylmenaquinone methyltransferase / 2-methoxy-6-polyprenyl-1,4-benzoquinol methylase: SCATT_34620.
* D-Fructose 6-phosphate <=> D-Mannose 6-phosphate. D-Mannose 6-phosphate <=> D-Fructose 6-phosphate (R00772, EC 5.3.1.8). Catalysed by mannose-6-phosphate isomerase: SCATT_20150.
* D-Mannose 6-phosphate <=> D-Mannose 1-phosphate (R01818, EC 5.4.2.8). Catalysed by phosphomannomutase: SCATT_20170, SCATT_37970; mannose-1-phosphate guanylyltransferase / phosphomannomutase: SCATT_07240, SCATT_57920.
* D-Mannose 1-phosphate <=> GDP-mannose. GTP + D-Mannose 1-phosphate <=> Diphosphate + GDP-mannose (R00885, EC 2.7.7.13). Catalysed by mannose-1-phosphate guanylyltransferase: SCATT_42290; mannose-1-phosphate guanylyltransferase / phosphomannomutase: SCATT_07240, SCATT_57920.
* Tetracycline <=> Chlortetracycline. Tetracycline + FADH2 + Cl- + Oxygen + H+ <=> Chlortetracycline + FAD + 2 H2O (R11478, EC 1.14.19.49). Catalysed by tetracycline 7-halogenase / FADH2 O2-dependent halogenase: SCATT_55980.
* Pentalenene <=> Pentalen-13-al. Pentalenene + 4 Reduced ferredoxin + 4 H+ + 2 Oxygen <=> Pentalen-13-al + 4 Oxidized ferredoxin + 3 H2O (R09814, EC 1.14.15.32). Catalysed by pentalenene oxygenase: SCATT_p16540.
* Anthranilate <=> Anthraniloyl-CoA. ATP + Anthranilate + CoA <=> AMP + Diphosphate + Anthraniloyl-CoA (R00982, EC 6.2.1.32). Catalysed by 2-aminobenzoate-CoA ligase: SCATT_p01940.
* Anthraniloyl-CoA <=> 2-Methylquinolin-4-ol. Anthraniloyl-CoA + 2 Malonyl-CoA <=> 2-Methylquinolin-4-ol + 3 CO2 + 3 CoA (R12049, EC 2.3.1.-). Catalysed by acyl carrier protein: SCATT_14940, SCATT_42590, SCATT_54610, SCATT_56080, SCATT_p04210, SCATT_p04700.
* Indoleglycerol phosphate <=> Indole. Indoleglycerol phosphate <=> Indole + D-Glyceraldehyde 3-phosphate (R02340, EC 4.2.1.20). Catalysed by tryptophan synthase alpha chain: SCATT_11540; tryptophan synthase beta chain: SCATT_11550.
* L-Methionine <=> S-Adenosyl-L-methionine. Orthophosphate + Diphosphate + S-Adenosyl-L-methionine <=> ATP + L-Methionine + H2O (R00177, EC 2.5.1.6). Catalysed by S-adenosylmethionine synthetase: SCATT_35630, SCATT_53460.
* L-4-Hydroxyphenylglycine + L-Arginine + L-Serine <=> Nocardicin G. 5 ATP + 3 L-4-Hydroxyphenylglycine + L-Arginine + L-Serine + H2O <=> 5 AMP + 5 Diphosphate + Nocardicin G + L-4-Hydroxyphenylglycyl-L-arginine (R10880). Catalysed by MbtH protein: SCATT_26740, SCATT_p11170, SCATT_p15650.
* O-Phospho-L-serine <=> N-[(2S)-2-Amino-2-carboxyethyl]-L-glutamate. O-Phospho-L-serine + L-Glutamate <=> N-[(2S)-2-Amino-2-carboxyethyl]-L-glutamate + Orthophosphate (R11705, EC 2.5.1.140). Catalysed by N-(2-amino-2-carboxyethyl)-L-glutamate synthase: SCATT_26750.
* Octaketide bicyclic intermediate <=> (S)-Chiral alcohol. Octaketide bicyclic intermediate + NADPH + H+ <=> (S)-Chiral alcohol + NADP+ (R09306, EC 1.1.1.-). Catalysed by ketoreductase RED1: SCATT_p09860.
* (S)-Chiral alcohol <=> (S)-Hemiketal (R09307). Catalysed by ketoreductase RED1: SCATT_p09860.
* (S)-Hemiketal <=> (S)-DNPA. (S)-Hemiketal <=> (S)-DNPA + H2O (R09308, EC 4.2.1.-). Catalysed by ketoreductase RED1: SCATT_p09860.
* dTDP-3,4-dioxo-2,6-dideoxy-D-glucose <=> dTDP-4-oxo-2,6-dideoxy-D-allose. dTDP-3,4-dioxo-2,6-dideoxy-D-glucose + NADPH + H+ <=> dTDP-4-oxo-2,6-dideoxy-D-allose + NADP+ (R11051, EC 1.1.1.-). Catalysed by NDP-hexose C3-ketoreductase / dTDP-4-oxo-2-deoxy-alpha-D-pentos-2-ene 2,3-reductase: SCATT_p15380.
* L-Aspartate <=> (2S)-2-Nitrobutanedioate. L-Aspartate + 3 NADPH + 3 H+ + 3 Oxygen <=> (2S)-2-Nitrobutanedioate + 3 NADP+ + 4 H2O (R12907, EC 1.14.13.248). Catalysed by L-aspartate N-monooxygenase (nitrosuccinate-forming): SCATT_54770.
* (2S)-2-Nitrobutanedioate <=> Nitrite. (2S)-2-Nitrobutanedioate <=> Fumarate + Nitrite (R12947, EC 4.3.99.5). Catalysed by nitrosuccinate lyase: SCATT_54780.
* Monodechloroaminopyrrolnitrin <=> Aminopyrrolnitrin. Monodechloroaminopyrrolnitrin + FADH2 + Cl- + Oxygen + H+ <=> Aminopyrrolnitrin + FAD + 2 H2O (R11106, EC 1.14.19.-). Catalysed by tetracycline 7-halogenase / FADH2 O2-dependent halogenase: SCATT_55980.
* dTDP-glucose <=> dTDP-4-oxo-6-deoxy-D-glucose. dTDP-glucose <=> dTDP-4-oxo-6-deoxy-D-glucose + H2O (R06513, EC 4.2.1.46). Catalysed by dTDP-glucose 4,6-dehydratase: SCATT_24630, SCATT_51310.
* delta-Carotene <=> alpha-Carotene (R06962, EC 5.5.1.19). Catalysed by lycopene beta-cyclase: SCATT_p14970.
* (S)-1-Pyrroline-5-carboxylate + Malonyl-CoA <=> (2S,5S)-trans-Carboxymethylproline. Malonyl-CoA + (S)-1-Pyrroline-5-carboxylate + H2O <=> CoA + (2S,5S)-trans-Carboxymethylproline + CO2 (R10485, EC 2.3.1.226). Catalysed by carboxymethylproline synthase: SCATT_p09110.
* (2S,5S)-trans-Carboxymethylproline <=> (3S,5S)-Carbapenam-3-carboxylic acid. ATP + (2S,5S)-trans-Carboxymethylproline <=> AMP + Diphosphate + (3S,5S)-Carbapenam-3-carboxylic acid (R10556, EC 6.3.3.6). Catalysed by carbapenam-3-carboxylate synthase: SCATT_p09030.
* Fe-coproporphyrin III <=> Heme. Fe-coproporphyrin III + 2 Hydrogen peroxide <=> Heme + 2 CO2 + 4 H2O (R11522, EC 1.3.98.5). Catalysed by hydrogen peroxide-dependent heme synthase: SCATT_46820.
* L-Arogenate <=> L-Phenylalanine. L-Arogenate <=> L-Phenylalanine + H2O + CO2 (R00691, EC 4.2.1.51, 4.2.1.91). Catalysed by cyclohexadienyl dehydratase: SCATT_49590; prephenate dehydratase: SCATT_30110.
* O-Acetyl-L-serine + Hydrogen sulfide <=> L-Cysteine. O-Acetyl-L-serine + Hydrogen sulfide <=> L-Cysteine + Acetate (R00897, EC 2.5.1.47). Catalysed by cysteine synthase: SCATT_07880, SCATT_52110.
* Cadaverine => N-Hydroxycadaverine. Cadaverine + FADH2 + Oxygen <=> N-Hydroxycadaverine + FAD + H2O (R13598, EC 1.14.13.-). Catalysed by putrescine/cadaverine/1,3-diaminopropane N-hydroxylase: SCATT_11400, SCATT_p05040.
* trans,trans-Farnesyl diphosphate <=> di-trans,poly-cis-Undecaprenyl diphosphate. trans,trans-Farnesyl diphosphate + 8 Isopentenyl diphosphate <=> di-trans,poly-cis-Undecaprenyl diphosphate + 8 Diphosphate (R06447, EC 2.5.1.31). Catalysed by undecaprenyl diphosphate synthase: SCATT_15770.
* trans,trans-Farnesyl diphosphate <=> (1E,4S,5E,7R)-Germacra-1(10),5-dien-11-ol. trans,trans-Farnesyl diphosphate + H2O <=> (1E,4S,5E,7R)-Germacra-1(10),5-dien-11-ol + Diphosphate (R07647, EC 4.2.3.22). Catalysed by germacradienol/geosmin synthase: SCATT_29440.
* (1E,4S,5E,7R)-Germacra-1(10),5-dien-11-ol <=> Geosmin. (1E,4S,5E,7R)-Germacra-1(10),5-dien-11-ol + H2O <=> Geosmin + Acetone (R09487, EC 4.1.99.16). Catalysed by germacradienol/geosmin synthase: SCATT_29440.
* Acyl-carrier protein + Malonyl-CoA <=> Malonyl-[acyl-carrier protein]. Malonyl-CoA + Acyl-carrier protein <=> CoA + Malonyl-[acyl-carrier protein] (R01626, EC 2.3.1.39). Catalysed by [acyl-carrier-protein] S-malonyltransferase: SCATT_14920, SCATT_54960, SCATT_p05140, SCATT_p07150.
* Ultra-long-chain mono-unsaturated trans-2-enoyl-[acyl-carrier protein] <=> Ultra-long-chain mono-unsaturated acyl-[acyl-carrier protein]. Ultra-long-chain mono-unsaturated acyl-[acyl-carrier protein] + NAD+ <=> Ultra-long-chain mono-unsaturated trans-2-enoyl-[acyl-carrier protein] + NADH + H+ (R13269, EC 1.3.1.118). Catalysed by meromycolic acid enoyl-[acyl-carrier protein] reductase: SCATT_10090.
* Ultra-long-chain di-unsaturated trans-2-enoyl-[acyl-carrier protein] <=> Ultra-long-chain di-unsaturated acyl-[acyl-carrier protein]. Ultra-long-chain di-unsaturated acyl-[acyl-carrier protein] + NAD+ <=> Ultra-long-chain di-unsaturated trans-2-enoyl-[acyl-carrier protein] + NADH + H+ (R13273, EC 1.3.1.118). Catalysed by meromycolic acid enoyl-[acyl-carrier protein] reductase: SCATT_10090.
* Acetyl-CoA <=> Malonyl-CoA. ATP + Acetyl-CoA + HCO3- <=> ADP + Orthophosphate + Malonyl-CoA (R00742, EC 6.4.1.2). Catalysed by acetyl-CoA carboxylase, biotin carboxylase subunit: SCATT_50250; acetyl-CoA carboxylase biotin carboxyl carrier protein: SCATT_50240; acetyl-CoA/propionyl-CoA/long-chain acyl-CoA carboxylase, biotin carboxylase, biotin carboxyl carrier protein: SCATT_38040; acetyl-CoA/propionyl-CoA carboxylase carboxyl transferase subunit: SCATT_p14440.
* CoA <=> Pantetheine 4'-phosphate. CoA + H2O <=> Pantetheine 4'-phosphate + Adenosine 3',5'-bisphosphate (R10747, EC 3.6.1.77). Catalysed by coenzyme A diphosphatase: SCATT_p08980.
* Pantetheine + (3S,5S)-Carbapenam-3-carboxylic acid <=> (2R,3R,5R)-2-(S-Pantetheinyl)-carbapenam-3-carboxylate. Pantetheine + (3S,5S)-Carbapenam-3-carboxylic acid + S-Adenosyl-L-methionine <=> (2R,3R,5S)-2-(S-Pantetheinyl)-carbapenam-3-carboxylate + 5'-Deoxyadenosine + L-Methionine (R13537, EC 4.4.1.44). Catalysed by 2-(S-pantetheinyl)-carbapenam-3-carboxylate synthase: SCATT_p09040.
* (2R,3R,5R)-2-(S-Pantetheinyl)-carbapenam-3-carboxylate <=> (2R,3R,5S,6R)-6-(Methyl)-2-(S-pantetheinyl)-carbapenam-3-carboxylate. (2R,3R,5R)-2-(S-Pantetheinyl)-carbapenam-3-carboxylate + 2 S-Adenosyl-L-methionine + Reduced acceptor <=> (2R,3R,5S,6R)-6-(Methyl)-2-(S-pantetheinyl)-carbapenam-3-carboxylate + S-Adenosyl-L-homocysteine + 5'-Deoxyadenosine + L-Methionine + Acceptor (R13357, EC 2.1.1.394). Catalysed by 2-(S-pantetheinyl)-carbapenam-3-carboxylate methyltransferase: SCATT_p09050.
* (2R,3R,5S,6R)-6-(Methyl)-2-(S-pantetheinyl)-carbapenam-3-carboxylate <=> (2R,3R,5S,6R)-6-(Ethyl)-2-(S-pantetheinyl)-carbapenam-3-carboxylate. (2R,3R,5S,6R)-6-(Methyl)-2-(S-pantetheinyl)-carbapenam-3-carboxylate + 2 S-Adenosyl-L-methionine + Reduced acceptor <=> (2R,3R,5S,6R)-6-(Ethyl)-2-(S-pantetheinyl)-carbapenam-3-carboxylate + S-Adenosyl-L-homocysteine + 5'-Deoxyadenosine + L-Methionine + Acceptor (R13358, EC 2.1.1.394). Catalysed by 2-(S-pantetheinyl)-carbapenam-3-carboxylate methyltransferase: SCATT_p09050.
* Acetaldehyde <=> Acetate. Acetaldehyde + NAD+ + H2O <=> Acetate + NADH + H+ (R00710, EC 1.2.1.3). Catalysed by aldehyde dehydrogenase (NAD+): SCATT_09150, SCATT_14190, SCATT_37930, SCATT_54090, SCATT_p02470, SCATT_p10990.
* Acetate <=> Acetyl-CoA. ATP + Acetate + CoA <=> AMP + Diphosphate + Acetyl-CoA (R00235, EC 6.2.1.1). Catalysed by acetyl-CoA synthetase: SCATT_28630, SCATT_47620.
* Propanoyl-CoA + Acetyl-CoA <=> 2-Methylacetoacetyl-CoA. Propanoyl-CoA + Acetyl-CoA <=> CoA + 2-Methylacetoacetyl-CoA (R00927, EC 2.3.1.16). Catalysed by acetyl-CoA acyltransferase: SCATT_14460, SCATT_56210, SCATT_46760.
* cis-beta-D-Glucosyl-2-hydroxycinnamate <=> cis-2-Hydroxycinnamate. cis-beta-D-Glucosyl-2-hydroxycinnamate + H2O <=> cis-2-Hydroxycinnamate + D-Glucose (R04998, EC 3.2.1.21). Catalysed by beta-glucosidase: SCATT_01040; beta-glucosidase: SCATT_00690, SCATT_47590.
* Acetaldehyde <=> Acetate. Acetaldehyde + NADP+ + H2O <=> Acetate + NADPH + H+ (R00711, EC 1.2.1.-). Catalysed by aldehyde dehydrogenase: SCATT_09460.
* Malonyl-CoA <=> Dodecanoyl-[acyl-carrier protein]. Malonyl-CoA + Acetyl-CoA <=> Dodecanoyl-[acyl-carrier protein] (R11671). Catalysed by 3-oxoacyl-[acyl-carrier protein] reductase: SCATT_01630, SCATT_06900, SCATT_10240, SCATT_34520, SCATT_56190, SCATT_p04180, SCATT_p06490, SCATT_p11400; [acyl-carrier-protein] S-malonyltransferase: SCATT_14920, SCATT_54960, SCATT_p05140, SCATT_p07150.
* L-Aspartate <=> Oxaloacetate. L-Aspartate + 2-Oxoglutarate <=> Oxaloacetate + L-Glutamate (R00355, EC 2.6.1.1). Catalysed by aspartate aminotransferase: SCATT_35470.
* Phosphoenolpyruvate + Glycerone <=> Pyruvate + Glycerone phosphate (R01012, EC 2.7.1.121). Catalysed by phosphoenolpyruvate---glycerone phosphotransferase subunit DhaK: SCATT_07720, SCATT_p07940.
* Glycerone phosphate <=> sn-Glycerol 1-phosphate. sn-Glycerol 1-phosphate + NAD+ <=> Glycerone phosphate + NADH + H+ (R05679, EC 1.1.1.261). Catalysed by glycerol-1-phosphate dehydrogenase [NAD(P)+]: SCATT_49290.
* Glycerone phosphate <=> sn-Glycerol 1-phosphate. sn-Glycerol 1-phosphate + NADP+ <=> Glycerone phosphate + NADPH + H+ (R05680, EC 1.1.1.261). Catalysed by glycerol-1-phosphate dehydrogenase [NAD(P)+]: SCATT_49290.
* Pyruvate <=> Phosphoenolpyruvate. ATP + Pyruvate <=> ADP + Phosphoenolpyruvate (R00200, EC 2.7.1.40). Catalysed by pyruvate kinase: SCATT_11370, SCATT_42310.
* Pyruvate <=> Acetyl-CoA. Pyruvate + CoA + NAD+ <=> Acetyl-CoA + CO2 + NADH + H+ (R00209, EC 1.2.1.104). Catalysed by pyruvate dehydrogenase E1 component subunit alpha: SCATT_44200; pyruvate dehydrogenase E1 component subunit beta: SCATT_44180; pyruvate dehydrogenase E1 component: SCATT_14820; dihydrolipoyl dehydrogenase: SCATT_01230, SCATT_13010; pyruvate dehydrogenase E2 component (dihydrolipoyllysine-residue acetyltransferase): SCATT_13020, SCATT_44190.
* Pyruvate <=> Acetyl-CoA. 2 Reduced ferredoxin + Acetyl-CoA + CO2 + 2 H+ <=> 2 Oxidized ferredoxin + Pyruvate + CoA (R01196, EC 1.2.7.11). Catalysed by 2-oxoglutarate/2-oxoacid ferredoxin oxidoreductase subunit alpha: SCATT_34940; 2-oxoglutarate/2-oxoacid ferredoxin oxidoreductase subunit beta: SCATT_34930.
* Oxaloacetate <=> Phosphoenolpyruvate. GTP + Oxaloacetate <=> GDP + Phosphoenolpyruvate + CO2 (R00431, EC 4.1.1.32). Catalysed by phosphoenolpyruvate carboxykinase (GTP): SCATT_38510.
* Oxaloacetate <=> Phosphoenolpyruvate. ITP + Oxaloacetate <=> IDP + Phosphoenolpyruvate + CO2 (R00726, EC 4.1.1.32). Catalysed by phosphoenolpyruvate carboxykinase (GTP): SCATT_38510.
* 4-Coumarate <=> 4-Hydroxystyrene. 4-Coumarate <=> 4-Hydroxystyrene + CO2 (R02952, EC 4.1.1.102). Catalysed by flavin prenyltransferase: SCATT_34370.
* Sinapyl alcohol <=> Syringyl lignin (R03919, EC 1.11.1.21). Catalysed by catalase-peroxidase: SCATT_p13140.
* Dopamine <=> 3,4-Dihydroxyphenylacetaldehyde. Dopamine + H2O + Oxygen <=> 3,4-Dihydroxyphenylacetaldehyde + Ammonia + Hydrogen peroxide (R04300, EC 1.4.3.21, 1.4.3.4). Catalysed by monoamine oxidase: SCATT_p06130, SCATT_p08470; primary-amine oxidase: SCATT_50430.
* L-Tyrosine <=> 3-(4-Hydroxyphenyl)pyruvate. L-Tyrosine + 2-Oxoglutarate <=> 3-(4-Hydroxyphenyl)pyruvate + L-Glutamate (R00734, EC 2.6.1.1, 2.6.1.9). Catalysed by aspartate aminotransferase: SCATT_35470; histidinol-phosphate aminotransferase: SCATT_02000, SCATT_10500, SCATT_11720, SCATT_31830.
* Coniferyl alcohol <=> Guaiacyl lignin (R02596, EC 1.11.1.21). Catalysed by catalase-peroxidase: SCATT_p13140.
* 4-Coumaryl alcohol <=> p-Hydroxyphenyl lignin (R04007, EC 1.11.1.21). Catalysed by catalase-peroxidase: SCATT_p13140.
* all-trans-Neurosporene <=> beta-Zeacarotene (R04801, EC 5.5.1.19). Catalysed by lycopene beta-cyclase: SCATT_p14970.
* Isopentenyl diphosphate + Geranyl diphosphate <=> 2-cis,6-trans-Farnesyl diphosphate. Geranyl diphosphate + Isopentenyl diphosphate <=> 2-cis,6-trans-Farnesyl diphosphate + Diphosphate (R08528, EC 2.5.1.68). Catalysed by short-chain Z-isoprenyl diphosphate synthase: SCATT_38790.
* Dimethylallyl diphosphate <=> tRNA containing 6-isopentenyladenosine. Dimethylallyl diphosphate + tRNA adenine <=> Diphosphate + tRNA containing 6-isopentenyladenosine (R01122, EC 2.5.1.75). Catalysed by tRNA dimethylallyltransferase: SCATT_45500.
* Dimethylallyl diphosphate <=> 1-Hydroxy-2-methyl-2-butenyl 4-diphosphate. Dimethylallyl diphosphate + 2 Oxidized ferredoxin + H2O <=> 1-Hydroxy-2-methyl-2-butenyl 4-diphosphate + 2 Reduced ferredoxin + 2 H+ (R08210, EC 1.17.7.4). Catalysed by 4-hydroxy-3-methylbut-2-en-1-yl diphosphate reductase: SCATT_39090.
* Chorismate <=> 3-[(1-Carboxyvinyl)oxy]benzoate. Chorismate <=> 3-[(1-Carboxyvinyl)oxy]benzoate + H2O (R10666, EC 4.2.1.151). Catalysed by chorismate dehydratase: SCATT_34560.
* 3-[(1-Carboxyvinyl)oxy]benzoate <=> 6-Amino-6-deoxyfutalosine. S-Adenosyl-L-methionine + 3-[(1-Carboxyvinyl)oxy]benzoate + H2O <=> 6-Amino-6-deoxyfutalosine + L-Methionine + HCO3- (R10667, EC 2.5.1.120). Catalysed by aminodeoxyfutalosine synthase: SCATT_34390.
* Dehypoxanthine futalosine <=> Cyclic dehypoxanthine futalosine. Dehypoxanthine futalosine + S-Adenosyl-L-methionine <=> Cyclic dehypoxanthine futalosine + 5'-Deoxyadenosine + L-Methionine (R08588, EC 1.21.98.1). Catalysed by cyclic dehypoxanthinyl futalosine synthase: SCATT_34600.
* Cyclic dehypoxanthine futalosine <=> 1,4-Dihydroxy-6-naphthoate. Cyclic dehypoxanthine futalosine <=> 1,4-Dihydroxy-6-naphthoate + Glycerone (R08589, EC 4.1.99.29). Catalysed by 5,8-dihydroxy-2-naphthoate synthase: SCATT_24080.
* Menaquinone <=> Menaquinol. Menaquinone + H+ + NADH <=> Menaquinol + NAD+ (R02964, EC 1.6.5.2). Catalysed by NAD(P)H dehydrogenase (quinone): SCATT_25050, SCATT_44000, SCATT_p02280; NAD(P)H dehydrogenase (quinone): SCATT_p00930, SCATT_p04780.
* 6-Amino-6-deoxyfutalosine <=> Futalosine. 6-Amino-6-deoxyfutalosine + H2O <=> Futalosine + Ammonia (R10695, EC 3.5.4.40). Catalysed by aminodeoxyfutalosine deaminase: SCATT_44580.
* Futalosine <=> Dehypoxanthine futalosine. Futalosine + H2O <=> Dehypoxanthine futalosine + Hypoxanthine (R08587, EC 3.2.2.26). Catalysed by futalosine hydrolase: SCATT_24070.
* Phenazine-1-carboxylate <=> 1-Hydroxyphenazine. Phenazine-1-carboxylate + NADH + Oxygen + H+ <=> 1-Hydroxyphenazine + NAD+ + CO2 + H2O (R11578, EC 1.14.13.218). Catalysed by 5-methylphenazine-1-carboxylate 1-monooxygenase: SCATT_p08430.
* 2,3-Dihydroxybenzoate <=> Enterochelin. 6 ATP + 3 2,3-Dihydroxybenzoate + 3 L-Serine <=> Enterochelin + 6 AMP + 6 Diphosphate (R07644, EC 6.3.2.14). Catalysed by enterobactin synthetase component D / holo-[acyl-carrier protein] synthase: SCATT_50760.
* Phylloquinol <=> Phylloquinone. Phylloquinone + NADH + H+ <=> Phylloquinol + NAD+ (R03816, EC 1.6.5.2). Catalysed by NAD(P)H dehydrogenase (quinone): SCATT_25050, SCATT_44000, SCATT_p02280; NAD(P)H dehydrogenase (quinone): SCATT_p00930, SCATT_p04780.
* Diacetyl <=> (S)-Acetoin. Diacetyl + NADH + H+ <=> (S)-Acetoin + NAD+ (R09078, EC 1.1.1.304). Catalysed by meso-butanediol dehydrogenase / (S,S)-butanediol dehydrogenase / diacetyl reductase: SCATT_p14530.
* L-Valine <=> 3-Methyl-2-oxobutanoic acid. L-Valine + Pyruvate <=> 3-Methyl-2-oxobutanoic acid + L-Alanine (R01215, EC 2.6.1.66). Catalysed by alanine-synthesizing transaminase: SCATT_38520.
* L-Valine <=> 3-Methyl-2-oxobutanoic acid. L-Valine + H2O + NAD+ <=> 3-Methyl-2-oxobutanoic acid + Ammonia + NADH + H+ (R01434, EC 1.4.1.23). Catalysed by valine dehydrogenase (NAD+): SCATT_33470.
* L-Histidine <=> Histamine. L-Histidine <=> Histamine + CO2 (R01167, EC 4.1.1.22). Catalysed by histidine decarboxylase: SCATT_p16510.
* 2-Oxoglutarate <=> Succinyl-CoA. 2 Reduced ferredoxin + Succinyl-CoA + CO2 + 2 H+ <=> 2 Oxidized ferredoxin + 2-Oxoglutarate + CoA (R01197, EC 1.2.7.11, 1.2.7.3). Catalysed by 2-oxoglutarate/2-oxoacid ferredoxin oxidoreductase subunit alpha: SCATT_34940; 2-oxoglutarate/2-oxoacid ferredoxin oxidoreductase subunit beta: SCATT_34930.
* 2-Oxoglutarate <=> Succinyl-CoA. 2-Oxoglutarate + CoA + NAD+ <=> Succinyl-CoA + CO2 + NADH + H+ (R08549, EC 1.2.1.105). Catalysed by dihydrolipoyl dehydrogenase: SCATT_01230, SCATT_13010; 2-oxoglutarate dehydrogenase E2 component (dihydrolipoamide succinyltransferase): SCATT_p02480; multifunctional 2-oxoglutarate metabolism enzyme: SCATT_41150.
* L-Glutamate <=> 2-Oxoglutarate. 2 L-Glutamate + NADP+ <=> L-Glutamine + 2-Oxoglutarate + NADPH + H+ (R00114, EC 1.4.1.13). Catalysed by glutamate synthase (NADPH) large chain: SCATT_11500; glutamate synthase (NADPH) small chain: SCATT_11490.
* L-Glutamate <=> L-Glutamyl 5-phosphate. ATP + L-Glutamate <=> ADP + L-Glutamyl 5-phosphate (R00239, EC 2.7.2.11). Catalysed by glutamate 5-kinase: SCATT_16360.
* L-Glutamate <=> N-Acetyl-L-glutamate. Acetyl-CoA + L-Glutamate <=> CoA + N-Acetyl-L-glutamate (R00259, EC 2.3.1.1). Catalysed by amino-acid N-acetyltransferase: SCATT_26040; glutamate N-acetyltransferase / amino-acid N-acetyltransferase: SCATT_50150, SCATT_52410; N-acetylglutamate synthase: SCATT_39750.
* N-Acetyl-L-glutamate <=> N-Acetyl-L-glutamate 5-phosphate. ATP + N-Acetyl-L-glutamate <=> ADP + N-Acetyl-L-glutamate 5-phosphate (R02649, EC 2.7.2.8). Catalysed by acetylglutamate kinase: SCATT_52420.
* L-Glutamate + L-Aspartate 4-semialdehyde <=> 2-Oxoglutarate + L-2,4-Diaminobutanoate (R06977, EC 2.6.1.76). Catalysed by diaminobutyrate-2-oxoglutarate transaminase: SCATT_10600, SCATT_45590.
* Links L-2,4-Diaminobutanoate and 1,3-Diaminopropane. L-2,4-Diaminobutanoate <=> 1,3-Diaminopropane + CO2 (R07650, EC 4.1.1.86). Catalysed by L-2,4-diaminobutyrate decarboxylase: SCATT_11410, SCATT_p05030.
* Uroporphyrinogen I <=> Coproporphyrinogen I. Uroporphyrinogen I <=> Coproporphyrinogen I + 4 CO2 (R04972, EC 4.1.1.37). Catalysed by uroporphyrinogen decarboxylase: SCATT_46800.
* Coproporphyrinogen III <=> Coproporphyrin III. Coproporphyrinogen III + 3 Oxygen <=> Coproporphyrin III + 3 Hydrogen peroxide (R04178, EC 1.3.3.15). Catalysed by protoporphyrinogen/coproporphyrinogen III oxidase: SCATT_46810.
* Protoporphyrin <=> Magnesium protoporphyrin. ATP + Protoporphyrin + Magnesium cation + H2O <=> ADP + Orthophosphate + Magnesium protoporphyrin + 2 H+ (R03877, EC 6.6.1.1). Catalysed by magnesium chelatase subunit D: SCATT_10430.
* Heme <=> Heme O. Heme + H2O + trans,trans-Farnesyl diphosphate <=> Heme O + Diphosphate (R07411, EC 2.5.1.141). Catalysed by heme o synthase: SCATT_10900.
* Heme O <=> Heme A. Heme O + H2O + 2 Acceptor <=> Heme A + 2 Reduced acceptor (R07412, EC 1.17.99.9). Catalysed by heme a synthase: SCATT_10860.
* Heme <=> Biliverdin. Heme + 6 Reduced ferredoxin + 3 Oxygen + 6 H+ <=> Biliverdin + Fe2+ + CO + 6 Oxidized ferredoxin + 3 H2O (R11579, EC 1.14.15.20). Catalysed by heme oxygenase (biliverdin-producing, ferredoxin): SCATT_13580.
* 3-Phospho-D-glycerate <=> 3-Phospho-D-glyceroyl phosphate. ATP + 3-Phospho-D-glycerate <=> ADP + 3-Phospho-D-glyceroyl phosphate (R01512, EC 2.7.2.3). Catalysed by phosphoglycerate kinase: SCATT_11000.
* 3-Phospho-D-glycerate <=> 3-Phosphonooxypyruvate. 3-Phospho-D-glycerate + NAD+ <=> 3-Phosphonooxypyruvate + NADH + H+ (R01513, EC 1.1.1.95). Catalysed by D-3-phosphoglycerate dehydrogenase / 2-oxoglutarate reductase: SCATT_43270.
* L-Serine <=> Pyruvate. L-Serine <=> Pyruvate + Ammonia (R00220, EC 4.3.1.17, 4.3.1.19). Catalysed by L-serine dehydratase: SCATT_42860; threonine dehydratase: SCATT_38290.
* L-Serine <=> O-Phospho-L-serine. O-Phospho-L-serine + H2O <=> L-Serine + Orthophosphate (R00582, EC 3.1.3.3). Catalysed by phosphoserine phosphatase: SCATT_10010, SCATT_31630.
* O-Phospho-L-serine <=> 3-Phosphonooxypyruvate. O-Phospho-L-serine + 2-Oxoglutarate <=> 3-Phosphonooxypyruvate + L-Glutamate (R04173, EC 2.6.1.52). Catalysed by phosphoserine aminotransferase: SCATT_23870.
* L-Serine <=> L-Cysteine. L-Serine + Hydrogen sulfide <=> L-Cysteine + H2O (R00891, EC 4.2.1.22). Catalysed by cystathionine beta-synthase: SCATT_20800.
* L-Serine <=> L-Cystathionine. L-Serine + L-Homocysteine <=> L-Cystathionine + H2O (R01290, EC 4.2.1.22). Catalysed by cystathionine beta-synthase: SCATT_20800.
* L-Cystathionine <=> L-Cysteine. L-Cystathionine + H2O <=> L-Cysteine + Ammonia + 2-Oxobutanoate (R01001, EC 4.4.1.1). Catalysed by cystathionine gamma-lyase: SCATT_31680.
* L-Homocysteine <=> L-Methionine. 5-Methyltetrahydrofolate + L-Homocysteine <=> Tetrahydrofolate + L-Methionine (R00946, EC 2.1.1.13). Catalysed by 5-methyltetrahydrofolate--homocysteine methyltransferase: SCATT_51480.
* 2-(2'-Methylthio)ethylmalic acid <=> 3-(2'-Methylthio)ethylmalic acid (R08620, EC 4.2.1.170). Catalysed by 3-isopropylmalate/(R)-2-methylmalate dehydratase large subunit: SCATT_43750, SCATT_p00400.
* 2-Oxo-5-methylthiopentanoic acid <=> Homomethionine. 2-Oxo-5-methylthiopentanoic acid + L-Amino acid <=> Homomethionine + 2-Oxo acid (R08622, EC 2.6.1.-). Catalysed by branched-chain amino acid aminotransferase: SCATT_26820, SCATT_43430, SCATT_52770.
* L-Homocysteine <=> L-Methionine. S-Methyl-L-methionine + L-Homocysteine <=> 2 L-Methionine (R11063, EC 2.1.1.10). Catalysed by homocysteine S-methyltransferase: SCATT_46560.
* D-Glycerate <=> 2-Phospho-D-glycerate. D-Glycerate + ATP <=> 2-Phospho-D-glycerate + ADP (R08572, EC 2.7.1.165). Catalysed by glycerate 2-kinase: SCATT_48470.
* 2-Phospho-D-glycerate <=> Phosphoenolpyruvate. 2-Phospho-D-glycerate <=> Phosphoenolpyruvate + H2O (R00658, EC 4.2.1.11). Catalysed by enolase 1/2/3: SCATT_20970.
* 2-Phospho-D-glycerate <=> 3-Phospho-D-glycerate (R01518, EC 5.4.2.11). Catalysed by 2,3-bisphosphoglycerate-dependent phosphoglycerate mutase: SCATT_24830.
* Ammonia <=> L-Glutamine. L-Glutamine + H2O <=> L-Glutamate + Ammonia (R00256, EC 3.5.1.2, 6.3.5.5). Catalysed by glutaminase: SCATT_p10840; carbamoyl-phosphate synthase large subunit: SCATT_53390; carbamoyl-phosphate synthase small subunit: SCATT_53380; phosphoribosylformylglycinamidine synthase subunit PurQ / glutaminase: SCATT_33400.
* L-Proline <=> (S)-1-Pyrroline-5-carboxylate. L-Proline + NAD+ <=> (S)-1-Pyrroline-5-carboxylate + NADH + H+ (R01248, EC 1.5.1.2). Catalysed by pyrroline-5-carboxylate reductase: SCATT_25850.
* L-Proline <=> (S)-1-Pyrroline-5-carboxylate. L-Proline + NADP+ <=> (S)-1-Pyrroline-5-carboxylate + NADPH + H+ (R01251, EC 1.5.1.2). Catalysed by pyrroline-5-carboxylate reductase: SCATT_25850.
* L-Proline <=> (S)-1-Pyrroline-5-carboxylate. L-Proline + Quinone <=> (S)-1-Pyrroline-5-carboxylate + Hydroquinone (R01253, EC 1.5.5.2). Catalysed by proline dehydrogenase: SCATT_43390.
* ATP + Glycerol <=> ADP + sn-Glycerol 3-phosphate (R00847, EC 2.7.1.30). Catalysed by glycerol kinase: SCATT_01090, SCATT_51450.
* Links sn-Glycerol 3-phosphate and Glycerol. sn-Glycerol 3-phosphate + H2O <=> Glycerol + Orthophosphate (R00841, EC 3.1.3.21). Catalysed by glycerol-1-phosphatase: SCATT_09820.
* Links D-Glyceraldehyde and D-Glycerate. D-Glyceraldehyde + NAD+ + H2O <=> D-Glycerate + NADH + H+ (R01752, EC 1.2.1.3). Catalysed by aldehyde dehydrogenase (NAD+): SCATT_09150, SCATT_14190, SCATT_37930, SCATT_54090, SCATT_p02470, SCATT_p10990.
* CDP-diacylglycerol <=> Phosphatidylserine. CDP-diacylglycerol + L-Serine <=> CMP + Phosphatidylserine (R01800, EC 2.7.8.8). Catalysed by CDP-diacylglycerol---serine O-phosphatidyltransferase: SCATT_48480.
* Phosphatidylserine <=> Phosphatidylethanolamine. Phosphatidylserine <=> Phosphatidylethanolamine + CO2 (R02055, EC 4.1.1.65). Catalysed by phosphatidylserine decarboxylase: SCATT_48490.
* Phosphatidate <=> CDP-diacylglycerol. CTP + Phosphatidate <=> Diphosphate + CDP-diacylglycerol (R01799, EC 2.7.7.41). Catalysed by phosphatidate cytidylyltransferase: SCATT_44470.
* Phosphatidate <=> 1-Acyl-sn-glycerol 3-phosphate. Phosphatidate + CoA <=> 1-Acyl-sn-glycerol 3-phosphate + Acyl-CoA (R02241, EC 2.3.1.51). Catalysed by 1-acyl-sn-glycerol-3-phosphate acyltransferase: SCATT_03450, SCATT_09600, SCATT_12490, SCATT_52540.
* Phosphatidylcholine <=> 1,2-Diacyl-sn-glycerol. Phosphatidylcholine + H2O <=> 1,2-Diacyl-sn-glycerol + Choline phosphate (R01312, EC 3.1.4.3). Catalysed by phospholipase C: SCATT_07500, SCATT_34330, SCATT_48950, SCATT_p05450, SCATT_p09650.
* Links Triacylglycerol and 1,2-Diacyl-sn-glycerol. Triacylglycerol + CoA <=> 1,2-Diacyl-sn-glycerol + Acyl-CoA (R02251, EC 2.3.1.20). Catalysed by wax synthase / diacylglycerol O-acyltransferase: SCATT_55930, SCATT_56100, SCATT_p05200; diacylglycerol O-acyltransferase / trehalose O-mycolyltransferase / mycolyltransferase Ag85: SCATT_02520.
* Phosphatidylethanolamine <=> 1,2-Diacyl-sn-glycerol. Phosphatidylethanolamine + H2O <=> 1,2-Diacyl-sn-glycerol + Ethanolamine phosphate (R02052, EC 3.1.4.3). Catalysed by phospholipase C: SCATT_07500, SCATT_34330, SCATT_48950, SCATT_p05450, SCATT_p09650.
* Phosphatidylethanolamine <=> Phosphatidyl-N-methylethanolamine. S-Adenosyl-L-methionine + Phosphatidylethanolamine <=> S-Adenosyl-L-homocysteine + Phosphatidyl-N-methylethanolamine (R02056, EC 2.1.1.17). Catalysed by phosphatidylethanolamine/phosphatidyl-N-methylethanolamine N-methyltransferase: SCATT_04210.
* Phosphatidyl-N-methylethanolamine <=> Phosphatidyl-N-dimethylethanolamine. S-Adenosyl-L-methionine + Phosphatidyl-N-methylethanolamine <=> S-Adenosyl-L-homocysteine + Phosphatidyl-N-dimethylethanolamine (R03424, EC 2.1.1.71). Catalysed by phosphatidylethanolamine/phosphatidyl-N-methylethanolamine N-methyltransferase: SCATT_04210.
* Phosphatidyl-N-dimethylethanolamine <=> Phosphatidylcholine. S-Adenosyl-L-methionine + Phosphatidyl-N-dimethylethanolamine <=> S-Adenosyl-L-homocysteine + Phosphatidylcholine (R01320, EC 2.1.1.71). Catalysed by phosphatidylethanolamine/phosphatidyl-N-methylethanolamine N-methyltransferase: SCATT_04210.
* ADP <=> ATP. ATP + NDP <=> ADP + Nucleoside triphosphate (R00331, EC 2.7.4.6). Catalysed by nucleoside-diphosphate kinase: SCATT_17280.
